One subsystem of 1550024.413 (emmamglass/ProbioticsAndWomensHealth), a genome-scale metabolic model of Ruthenibacterium lactatiformans: 11 reactions and 18 genes.
The model file names no subsystems; reactions are grouped by the subsystem or pathway that their identifiers have in BiGG, VMH, KEGG or MetaCyc, so a group may be only a fragment of its pathway.
Gene identifiers with a prefix, such as tsh:Tsac_0936, appear to be sequence matches in KEGG and can belong to other species.

1. 6-Methylthiopurine 5'-Monophosphate Ribonucleotide:Diphosphate Phospho-D-Ribosyltransferase, EC 2.4.2.8
   6-Methylmercaptopurine + PRPP ⇌ 6-Methylthioinosine-5'-monophosphate + PPi + H+  (cytosol)
   Genes: tsh:Tsac_0936

2. 6-Thioinosine 5'-Monophosphate:Diphosphate Phospho-D-Ribosyltransferase, EC 2.4.2.8
   Mercaptopurine + PRPP ⇌ 6-Thioinosine 5'-monophosphate + PPi + H+  (cytosol)
   Genes: tsh:Tsac_0936

3. 6-thioinosine 5'-monophosphate:NAD+ oxidoreductase, EC 1.1.1.205
   H2O + NAD + 6-Thioinosine 5'-monophosphate ⇌ 6-Thioxanthine 5'-monophosphate + NADH + H+  (cytosol)
   Genes: fpr:FP2_08030 or amo:Anamo_0823 or cau:Caur_0616 or nir:NSED_00660

4. 6-Thioxanthine 5'-Monophosphate:L-Glutamine Amido-Ligase (Amp-Forming), EC 6.3.5.2
   H2O + ATP + L-Glutamine + 6-Thioxanthine 5'-monophosphate ⇌ 6-Thioguanosine monophosphate + PPi + AMP + L-Glutamate + 3 H+  (cytosol)
   Genes: ibu:IB211_01817c or bprs:CK3_03460

5. 6-Thioguanosine Monophosphate:Diphosphate Phospho-D-Ribosyltransferase, EC 2.4.2.8
   Thioguanine + PRPP ⇌ 6-Thioguanosine monophosphate + PPi + H+  (cytosol)
   Genes: tsh:Tsac_0936

6. 5'-deoxy-5-fluorocytidine aminohydrolase, EC 3.5.4.5
   5'-Deoxy-5-fluorocytidine + H2O + H+ ⇌ Doxifluridine + NH3  (cytosol)
   Genes: fpra:CG447_13195 or cdc:CD196_0730 or dau:Daud_2046 or bko:CKF48_05540

7. acetyl-CoA:acetylhydrazine N-acetyltransferase, EC 2.3.1.5
   Acetylhydrazine + Acetyl-CoA → Diacetylhydrazine + CoA  (cytosol)
   Genes: pchi:PC41400_16340

8. acetyl-CoA: isoniazid N-acetyltransferase, EC 2.3.1.5
   Isoniazid + Acetyl-CoA → N-Acetylisoniazid + CoA  (cytosol)
   Genes: pchi:PC41400_16340

9. 5-fluorouridine:phosphate alpha-D-ribosyltransferase, EC 2.4.2.3
   5-FU + Ribose 1-phosphate → 5-Fluorouridine + Phosphate  (cytosol)
   Genes: ssm:Spirs_3920 or str:Sterm_0544

10. ATP:5-fluorouridine 5'-phosphotransferase, EC 2.7.1.48
   ATP + 5-Fluorouridine ⇌ 5-Fluorouridine monophosphate + ADP + H+  (cytosol)
   Genes: cbe:Cbei_2856 or fpla:A4U99_03345 or fpra:CG447_03915

11. ATP:5-fluorodeoxyuridine 5'-phosphotransferase, EC 2.7.1.21
   Floxuridine + ATP ⇌ 5-Fluorodeoxyuridine monophosphate + ADP + H+  (cytosol)
   Genes: fpa:FPR_01990

Genes: tsh:Tsac_0936, fpra:CG447_13195, cdc:CD196_0730, dau:Daud_2046, bko:CKF48_05540, pchi:PC41400_16340, ssm:Spirs_3920, str:Sterm_0544, fpr:FP2_08030, amo:Anamo_0823, cau:Caur_0616, nir:NSED_00660, cbe:Cbei_2856, fpla:A4U99_03345, fpra:CG447_03915, fpa:FPR_01990, ibu:IB211_01817c, bprs:CK3_03460

Subsystem: Drug metabolism - other enzymes